Thiamine metabolism - Paenibacillus sp. 32O-W
KEGG pathway pow00730
Organism: Paenibacillus sp. 32O-W (Prokaryotes > Bacteria > Bacilli > Paenibacillus)
Genes are placed on KEGG's reference pathway by orthology. The organism may not use every step.
Class: Metabolism > Metabolism of cofactors and vitamins

Thiamine biosynthesis, prokaryotes, AIR (+ DXP/glycine) => TMP/TPP (module M00895, partly present)
(1) Sulfur-carrier protein => Adenylyl-[sulfur-carrier protein]. Reaction R07459. No gene is listed for this step.
(2) Adenylyl-[sulfur-carrier protein] => Thiocarboxy-[sulfur-carrier protein]. [Enzyme]-S-sulfanylcysteine + Adenylyl-[sulfur-carrier protein] + Reduced acceptor <=> AMP + Thiocarboxy-[sulfur-carrier protein] + [Enzyme]-cysteine + Acceptor (R07461, EC 2.8.1.4). Catalysed by tRNA uracil 4-sulfurtransferase: IJ21_19220.
(3) New starting compound: Glycine => Iminoglycine. Glycine + Oxygen <=> Iminoglycine + Hydrogen peroxide (R07463, EC 1.4.3.19). Catalysed by glycine oxidase: IJ21_39220.
(4) 1-Deoxy-D-xylulose 5-phosphate + Iminoglycine + Thiocarboxy-[sulfur-carrier protein] => 2-[(2R,5Z)-2-Carboxy-4-methylthiazol-5(2H)-ylidene]ethyl phosphate. 1-Deoxy-D-xylulose 5-phosphate + Iminoglycine + Thiocarboxy-[sulfur-carrier protein] <=> 2-[(2R,5Z)-2-Carboxy-4-methylthiazol-5(2H)-ylidene]ethyl phosphate + Sulfur-carrier protein + 2 H2O (R10247, EC 2.8.1.10). Catalysed by thiazole synthase: IJ21_39230.
(5) 2-[(2R,5Z)-2-Carboxy-4-methylthiazol-5(2H)-ylidene]ethyl phosphate => 2-(2-Carboxy-4-methylthiazol-5-yl)ethyl phosphate. Reaction R09977. No gene is listed for this step.
(6) New starting compound: Aminoimidazole ribotide => 4-Amino-2-methyl-5-(phosphooxymethyl)pyrimidine. Aminoimidazole ribotide + S-Adenosyl-L-methionine <=> 4-Amino-2-methyl-5-(phosphooxymethyl)pyrimidine + 5'-Deoxyadenosine + L-Methionine + Formate + CO (R03472, EC 4.1.99.17). Catalysed by phosphomethylpyrimidine synthase: IJ21_39260.
(7) 4-Amino-2-methyl-5-(phosphooxymethyl)pyrimidine => 4-Amino-5-hydroxymethyl-2-methylpyrimidine diphosphate. ATP + 4-Amino-2-methyl-5-(phosphooxymethyl)pyrimidine <=> ADP + 4-Amino-5-hydroxymethyl-2-methylpyrimidine diphosphate (R04509, EC 2.7.4.7). Catalysed by hydroxymethylpyrimidine/phosphomethylpyrimidine kinase: IJ21_39210.
(8) 4-Amino-5-hydroxymethyl-2-methylpyrimidine diphosphate + 2-(2-Carboxy-4-methylthiazol-5-yl)ethyl phosphate => Thiamin monophosphate. 4-Amino-5-hydroxymethyl-2-methylpyrimidine diphosphate + 2-(2-Carboxy-4-methylthiazol-5-yl)ethyl phosphate <=> Thiamin monophosphate + Diphosphate + CO2 (R10712, EC 2.5.1.3). Catalysed by thiamine-phosphate pyrophosphorylase: IJ21_39240.
(9) Thiamin monophosphate => Thiamin diphosphate. ATP + Thiamin monophosphate <=> ADP + Thiamin diphosphate (R00617, EC 2.7.4.16). Catalysed by thiamine-monophosphate kinase: IJ21_43040.

Thiamine salvage pathway, HMP/HET => TMP (module M00899, partly present)
(1) 5-(2-Hydroxyethyl)-4-methylthiazole => 4-Methyl-5-(2-phosphooxyethyl)thiazole. Reaction R04448. No gene is listed for this step.
(2) New starting compound: 4-Amino-5-hydroxymethyl-2-methylpyrimidine => 4-Amino-2-methyl-5-(phosphooxymethyl)pyrimidine. ATP + 4-Amino-5-hydroxymethyl-2-methylpyrimidine <=> ADP + 4-Amino-2-methyl-5-(phosphooxymethyl)pyrimidine (R03471, EC 2.7.1.49). Catalysed by hydroxymethylpyrimidine/phosphomethylpyrimidine kinase: IJ21_39210.
(3) 4-Amino-2-methyl-5-(phosphooxymethyl)pyrimidine => 4-Amino-5-hydroxymethyl-2-methylpyrimidine diphosphate. Reaction R04509 (IJ21_39210), as in step 7 of module M00895.
(4) 4-Amino-5-hydroxymethyl-2-methylpyrimidine diphosphate + 4-Methyl-5-(2-phosphooxyethyl)thiazole => Thiamin monophosphate. 4-Amino-5-hydroxymethyl-2-methylpyrimidine diphosphate + 4-Methyl-5-(2-phosphooxyethyl)thiazole <=> Diphosphate + Thiamin monophosphate (R03223, EC 2.5.1.3). Catalysed by thiamine-phosphate pyrophosphorylase: IJ21_39240.

Further reactions
Thiamine => Thiamin diphosphate. ATP + Thiamine <=> AMP + Thiamin diphosphate (R00619, EC 2.7.6.2). Catalysed by thiamine pyrophosphokinase: IJ21_25740.
Thiamin diphosphate => Thiamin triphosphate. Thiamin diphosphate + ADP <=> Thiamin triphosphate + AMP (R11319, EC 2.7.4.3). Catalysed by adenylate kinase: IJ21_07660.
D-Glyceraldehyde 3-phosphate + Pyruvate => 1-Deoxy-D-xylulose 5-phosphate. Pyruvate + D-Glyceraldehyde 3-phosphate <=> 1-Deoxy-D-xylulose 5-phosphate + CO2 (R05636, EC 2.2.1.7). Catalysed by 1-deoxy-D-xylulose-5-phosphate synthase: IJ21_29990.
[Enzyme]-cysteine + L-Cysteine => [Enzyme]-S-sulfanylcysteine. [Enzyme]-cysteine + L-Cysteine <=> [Enzyme]-S-sulfanylcysteine + L-Alanine (R07460, EC 2.8.1.7). Catalysed by cysteine desulfurase: IJ21_16400, IJ21_19210, IJ21_35310.

Other genes on the map
IJ21_20780: GTPase
